pcSecPichia_NG (edkerk/pcSecYeastSpecies): Reactions with no subsystem (part 97 of 116)
Organism: Komagataella phaffii GS115
18053 reactions and 849 genes.

16129. r_PAS_chr4_0514_peptide_translation
   2082 H2O + 1041 ATP + 1041 GTP + 22 L-Tyrosyl-tRNA(Tyr) + 52 L-Alanyl-tRNA(Ala) + 15 L-Arginyl-tRNA(Arg) + 22 L-Asparaginyl-tRNA(Asn) + 13 L-Cysteinyl-tRNA(Cys) + 9 L-Glutaminyl-tRNA(Gln) + 50 Glycyl-tRNA(Gly) + 6 L-Histidyl-tRNA(His) + 35 L-Isoleucyl-tRNA(Ile) + 42 L-Leucyl-tRNA(Leu) + 17 L-Lysine-tRNA (Lys) + 20 L-Methionyl-tRNA (Met) + 45 L-Phenylalanyl-tRNA(Phe) + 14 L-Prolyl-tRNA(Pro) + 34 L-Seryl-tRNA(Ser) + 32 L-Threonyl-tRNA(Thr) + 15 L-Tryptophanyl-tRNA(Trp) + 41 L-Valyl-tRNA(Val) + 17 L-Aspartyl-tRNA(Asp) + 19 L-Glutamyl-tRNA(Glu) => 2082 H+ + 2082 Phosphate + 1041 ADP + 1041 GDP + 22 tRNA(Tyr) + 52 tRNA(Ala) + 15 tRNA(Arg) + 22 tRNA(Asn) + 13 tRNA(Cys) + 9 tRNA(Gln) + 50 tRNA(Gly) + 6 tRNA(His) + 35 tRNA(Ile) + 42 tRNA(Leu) + 17 tRNA(Lys) + 20 tRNA(Met) + 45 tRNA(Phe) + 14 tRNA(Pro) + 34 tRNA(Ser) + 32 tRNA(Thr) + 15 tRNA(Trp) + 41 tRNA(Val) + 17 tRNA(Asp) + 19 tRNA (Glu) + PAS_chr4_0514_peptide  (cytoplasm)

16130. r_PAS_chr4_0522_peptide_translation
   1622 H2O + 811 ATP + 811 GTP + 17 L-Tyrosyl-tRNA(Tyr) + 31 L-Alanyl-tRNA(Ala) + 11 L-Arginyl-tRNA(Arg) + 19 L-Asparaginyl-tRNA(Asn) + 3 L-Cysteinyl-tRNA(Cys) + 17 L-Glutaminyl-tRNA(Gln) + 23 Glycyl-tRNA(Gly) + 7 L-Histidyl-tRNA(His) + 19 L-Isoleucyl-tRNA(Ile) + 40 L-Leucyl-tRNA(Leu) + 42 L-Lysine-tRNA (Lys) + 9 L-Methionyl-tRNA (Met) + 15 L-Phenylalanyl-tRNA(Phe) + 27 L-Prolyl-tRNA(Pro) + 22 L-Seryl-tRNA(Ser) + 17 L-Threonyl-tRNA(Thr) + L-Tryptophanyl-tRNA(Trp) + 31 L-Valyl-tRNA(Val) + 20 L-Aspartyl-tRNA(Asp) + 34 L-Glutamyl-tRNA(Glu) => 1622 H+ + 1622 Phosphate + 811 ADP + 811 GDP + 17 tRNA(Tyr) + 31 tRNA(Ala) + 11 tRNA(Arg) + 19 tRNA(Asn) + 3 tRNA(Cys) + 17 tRNA(Gln) + 23 tRNA(Gly) + 7 tRNA(His) + 19 tRNA(Ile) + 40 tRNA(Leu) + 42 tRNA(Lys) + 9 tRNA(Met) + 15 tRNA(Phe) + 27 tRNA(Pro) + 22 tRNA(Ser) + 17 tRNA(Thr) + tRNA(Trp) + 31 tRNA(Val) + 20 tRNA(Asp) + 34 tRNA (Glu) + PAS_chr4_0522_peptide  (cytoplasm)

16131. r_PAS_chr4_0535_peptide_translation
   494 H2O + 247 ATP + 247 GTP + 6 L-Tyrosyl-tRNA(Tyr) + 5 L-Alanyl-tRNA(Ala) + 10 L-Arginyl-tRNA(Arg) + 8 L-Asparaginyl-tRNA(Asn) + L-Cysteinyl-tRNA(Cys) + 12 L-Glutaminyl-tRNA(Gln) + 3 Glycyl-tRNA(Gly) + 3 L-Histidyl-tRNA(His) + 4 L-Isoleucyl-tRNA(Ile) + 10 L-Leucyl-tRNA(Leu) + 10 L-Lysine-tRNA (Lys) + 6 L-Methionyl-tRNA (Met) + 9 L-Phenylalanyl-tRNA(Phe) + 3 L-Prolyl-tRNA(Pro) + 5 L-Seryl-tRNA(Ser) + 7 L-Threonyl-tRNA(Thr) + L-Tryptophanyl-tRNA(Trp) + 9 L-Valyl-tRNA(Val) + 5 L-Aspartyl-tRNA(Asp) + 6 L-Glutamyl-tRNA(Glu) => 494 H+ + 494 Phosphate + 247 ADP + 247 GDP + 6 tRNA(Tyr) + 5 tRNA(Ala) + 10 tRNA(Arg) + 8 tRNA(Asn) + tRNA(Cys) + 12 tRNA(Gln) + 3 tRNA(Gly) + 3 tRNA(His) + 4 tRNA(Ile) + 10 tRNA(Leu) + 10 tRNA(Lys) + 6 tRNA(Met) + 9 tRNA(Phe) + 3 tRNA(Pro) + 5 tRNA(Ser) + 7 tRNA(Thr) + tRNA(Trp) + 9 tRNA(Val) + 5 tRNA(Asp) + 6 tRNA (Glu) + PAS_chr4_0535_peptide  (cytoplasm)

16132. r_PAS_chr4_0544_peptide_translation
   2114 H2O + 1057 ATP + 1057 GTP + 24 L-Tyrosyl-tRNA(Tyr) + 25 L-Alanyl-tRNA(Ala) + 19 L-Arginyl-tRNA(Arg) + 27 L-Asparaginyl-tRNA(Asn) + 4 L-Cysteinyl-tRNA(Cys) + 15 L-Glutaminyl-tRNA(Gln) + 30 Glycyl-tRNA(Gly) + 11 L-Histidyl-tRNA(His) + 47 L-Isoleucyl-tRNA(Ile) + 75 L-Leucyl-tRNA(Leu) + 26 L-Lysine-tRNA (Lys) + 9 L-Methionyl-tRNA (Met) + 43 L-Phenylalanyl-tRNA(Phe) + 19 L-Prolyl-tRNA(Pro) + 44 L-Seryl-tRNA(Ser) + 21 L-Threonyl-tRNA(Thr) + 10 L-Tryptophanyl-tRNA(Trp) + 39 L-Valyl-tRNA(Val) + 24 L-Aspartyl-tRNA(Asp) + 16 L-Glutamyl-tRNA(Glu) => 2114 H+ + 2114 Phosphate + 1057 ADP + 1057 GDP + 24 tRNA(Tyr) + 25 tRNA(Ala) + 19 tRNA(Arg) + 27 tRNA(Asn) + 4 tRNA(Cys) + 15 tRNA(Gln) + 30 tRNA(Gly) + 11 tRNA(His) + 47 tRNA(Ile) + 75 tRNA(Leu) + 26 tRNA(Lys) + 9 tRNA(Met) + 43 tRNA(Phe) + 19 tRNA(Pro) + 44 tRNA(Ser) + 21 tRNA(Thr) + 10 tRNA(Trp) + 39 tRNA(Val) + 24 tRNA(Asp) + 16 tRNA (Glu) + PAS_chr4_0544_peptide  (cytoplasm)

16133. r_PAS_chr4_0550_peptide_translation
   1318 H2O + 659 ATP + 659 GTP + 9 L-Tyrosyl-tRNA(Tyr) + 23 L-Alanyl-tRNA(Ala) + 16 L-Arginyl-tRNA(Arg) + 18 L-Asparaginyl-tRNA(Asn) + 3 L-Cysteinyl-tRNA(Cys) + 4 L-Glutaminyl-tRNA(Gln) + 23 Glycyl-tRNA(Gly) + 5 L-Histidyl-tRNA(His) + 28 L-Isoleucyl-tRNA(Ile) + 34 L-Leucyl-tRNA(Leu) + 23 L-Lysine-tRNA (Lys) + 3 L-Methionyl-tRNA (Met) + 12 L-Phenylalanyl-tRNA(Phe) + 18 L-Prolyl-tRNA(Pro) + 25 L-Seryl-tRNA(Ser) + 15 L-Threonyl-tRNA(Thr) + 2 L-Tryptophanyl-tRNA(Trp) + 23 L-Valyl-tRNA(Val) + 18 L-Aspartyl-tRNA(Asp) + 27 L-Glutamyl-tRNA(Glu) => 1318 H+ + 1318 Phosphate + 659 ADP + 659 GDP + 9 tRNA(Tyr) + 23 tRNA(Ala) + 16 tRNA(Arg) + 18 tRNA(Asn) + 3 tRNA(Cys) + 4 tRNA(Gln) + 23 tRNA(Gly) + 5 tRNA(His) + 28 tRNA(Ile) + 34 tRNA(Leu) + 23 tRNA(Lys) + 3 tRNA(Met) + 12 tRNA(Phe) + 18 tRNA(Pro) + 25 tRNA(Ser) + 15 tRNA(Thr) + 2 tRNA(Trp) + 23 tRNA(Val) + 18 tRNA(Asp) + 27 tRNA (Glu) + PAS_chr4_0550_peptide  (cytoplasm)

16134. r_PAS_chr4_0576_peptide_translation
   1438 H2O + 719 ATP + 719 GTP + 12 L-Tyrosyl-tRNA(Tyr) + 25 L-Alanyl-tRNA(Ala) + 11 L-Arginyl-tRNA(Arg) + 11 L-Asparaginyl-tRNA(Asn) + 12 L-Cysteinyl-tRNA(Cys) + 5 L-Glutaminyl-tRNA(Gln) + 40 Glycyl-tRNA(Gly) + 13 L-Histidyl-tRNA(His) + 22 L-Isoleucyl-tRNA(Ile) + 23 L-Leucyl-tRNA(Leu) + 28 L-Lysine-tRNA (Lys) + 7 L-Methionyl-tRNA (Met) + 16 L-Phenylalanyl-tRNA(Phe) + 17 L-Prolyl-tRNA(Pro) + 17 L-Seryl-tRNA(Ser) + 22 L-Threonyl-tRNA(Thr) + 9 L-Tryptophanyl-tRNA(Trp) + 24 L-Valyl-tRNA(Val) + 24 L-Aspartyl-tRNA(Asp) + 21 L-Glutamyl-tRNA(Glu) => 1438 H+ + 1438 Phosphate + 719 ADP + 719 GDP + 12 tRNA(Tyr) + 25 tRNA(Ala) + 11 tRNA(Arg) + 11 tRNA(Asn) + 12 tRNA(Cys) + 5 tRNA(Gln) + 40 tRNA(Gly) + 13 tRNA(His) + 22 tRNA(Ile) + 23 tRNA(Leu) + 28 tRNA(Lys) + 7 tRNA(Met) + 16 tRNA(Phe) + 17 tRNA(Pro) + 17 tRNA(Ser) + 22 tRNA(Thr) + 9 tRNA(Trp) + 24 tRNA(Val) + 24 tRNA(Asp) + 21 tRNA (Glu) + PAS_chr4_0576_peptide  (cytoplasm)

16135. r_PAS_chr4_0578_peptide_translation
   1210 H2O + 605 ATP + 605 GTP + 3 L-Tyrosyl-tRNA(Tyr) + 14 L-Alanyl-tRNA(Ala) + 12 L-Arginyl-tRNA(Arg) + 19 L-Asparaginyl-tRNA(Asn) + 8 L-Cysteinyl-tRNA(Cys) + 11 L-Glutaminyl-tRNA(Gln) + 21 Glycyl-tRNA(Gly) + 8 L-Histidyl-tRNA(His) + 20 L-Isoleucyl-tRNA(Ile) + 26 L-Leucyl-tRNA(Leu) + 16 L-Lysine-tRNA (Lys) + 6 L-Methionyl-tRNA (Met) + 8 L-Phenylalanyl-tRNA(Phe) + 19 L-Prolyl-tRNA(Pro) + 25 L-Seryl-tRNA(Ser) + 15 L-Threonyl-tRNA(Thr) + 3 L-Tryptophanyl-tRNA(Trp) + 27 L-Valyl-tRNA(Val) + 19 L-Aspartyl-tRNA(Asp) + 22 L-Glutamyl-tRNA(Glu) => 1210 H+ + 1210 Phosphate + 605 ADP + 605 GDP + 3 tRNA(Tyr) + 14 tRNA(Ala) + 12 tRNA(Arg) + 19 tRNA(Asn) + 8 tRNA(Cys) + 11 tRNA(Gln) + 21 tRNA(Gly) + 8 tRNA(His) + 20 tRNA(Ile) + 26 tRNA(Leu) + 16 tRNA(Lys) + 6 tRNA(Met) + 8 tRNA(Phe) + 19 tRNA(Pro) + 25 tRNA(Ser) + 15 tRNA(Thr) + 3 tRNA(Trp) + 27 tRNA(Val) + 19 tRNA(Asp) + 22 tRNA (Glu) + PAS_chr4_0578_peptide  (cytoplasm)

16136. r_PAS_chr4_0579_peptide_translation
   2286 H2O + 1143 ATP + 1143 GTP + 29 L-Tyrosyl-tRNA(Tyr) + 29 L-Alanyl-tRNA(Ala) + 33 L-Arginyl-tRNA(Arg) + 36 L-Asparaginyl-tRNA(Asn) + 4 L-Cysteinyl-tRNA(Cys) + 26 L-Glutaminyl-tRNA(Gln) + 39 Glycyl-tRNA(Gly) + 11 L-Histidyl-tRNA(His) + 45 L-Isoleucyl-tRNA(Ile) + 65 L-Leucyl-tRNA(Leu) + 20 L-Lysine-tRNA (Lys) + 9 L-Methionyl-tRNA (Met) + 26 L-Phenylalanyl-tRNA(Phe) + 23 L-Prolyl-tRNA(Pro) + 46 L-Seryl-tRNA(Ser) + 19 L-Threonyl-tRNA(Thr) + 10 L-Tryptophanyl-tRNA(Trp) + 29 L-Valyl-tRNA(Val) + 46 L-Aspartyl-tRNA(Asp) + 26 L-Glutamyl-tRNA(Glu) => 2286 H+ + 2286 Phosphate + 1143 ADP + 1143 GDP + 29 tRNA(Tyr) + 29 tRNA(Ala) + 33 tRNA(Arg) + 36 tRNA(Asn) + 4 tRNA(Cys) + 26 tRNA(Gln) + 39 tRNA(Gly) + 11 tRNA(His) + 45 tRNA(Ile) + 65 tRNA(Leu) + 20 tRNA(Lys) + 9 tRNA(Met) + 26 tRNA(Phe) + 23 tRNA(Pro) + 46 tRNA(Ser) + 19 tRNA(Thr) + 10 tRNA(Trp) + 29 tRNA(Val) + 46 tRNA(Asp) + 26 tRNA (Glu) + PAS_chr4_0579_peptide  (cytoplasm)

16137. r_PAS_chr4_0580_peptide_translation
   1466 H2O + 733 ATP + 733 GTP + 7 L-Tyrosyl-tRNA(Tyr) + 29 L-Alanyl-tRNA(Ala) + 14 L-Arginyl-tRNA(Arg) + 15 L-Asparaginyl-tRNA(Asn) + L-Cysteinyl-tRNA(Cys) + 8 L-Glutaminyl-tRNA(Gln) + 30 Glycyl-tRNA(Gly) + 9 L-Histidyl-tRNA(His) + 28 L-Isoleucyl-tRNA(Ile) + 33 L-Leucyl-tRNA(Leu) + 29 L-Lysine-tRNA (Lys) + 9 L-Methionyl-tRNA (Met) + 13 L-Phenylalanyl-tRNA(Phe) + 15 L-Prolyl-tRNA(Pro) + 25 L-Seryl-tRNA(Ser) + 24 L-Threonyl-tRNA(Thr) + 2 L-Tryptophanyl-tRNA(Trp) + 32 L-Valyl-tRNA(Val) + 24 L-Aspartyl-tRNA(Asp) + 19 L-Glutamyl-tRNA(Glu) => 1466 H+ + 1466 Phosphate + 733 ADP + 733 GDP + 7 tRNA(Tyr) + 29 tRNA(Ala) + 14 tRNA(Arg) + 15 tRNA(Asn) + tRNA(Cys) + 8 tRNA(Gln) + 30 tRNA(Gly) + 9 tRNA(His) + 28 tRNA(Ile) + 33 tRNA(Leu) + 29 tRNA(Lys) + 9 tRNA(Met) + 13 tRNA(Phe) + 15 tRNA(Pro) + 25 tRNA(Ser) + 24 tRNA(Thr) + 2 tRNA(Trp) + 32 tRNA(Val) + 24 tRNA(Asp) + 19 tRNA (Glu) + PAS_chr4_0580_peptide  (cytoplasm)

16138. r_PAS_chr4_0587_peptide_translation
   1994 H2O + 997 ATP + 997 GTP + 19 L-Tyrosyl-tRNA(Tyr) + 51 L-Alanyl-tRNA(Ala) + 25 L-Arginyl-tRNA(Arg) + 17 L-Asparaginyl-tRNA(Asn) + 2 L-Cysteinyl-tRNA(Cys) + 21 L-Glutaminyl-tRNA(Gln) + 35 Glycyl-tRNA(Gly) + 10 L-Histidyl-tRNA(His) + 28 L-Isoleucyl-tRNA(Ile) + 44 L-Leucyl-tRNA(Leu) + 36 L-Lysine-tRNA (Lys) + 11 L-Methionyl-tRNA (Met) + 19 L-Phenylalanyl-tRNA(Phe) + 24 L-Prolyl-tRNA(Pro) + 39 L-Seryl-tRNA(Ser) + 26 L-Threonyl-tRNA(Thr) + 3 L-Tryptophanyl-tRNA(Trp) + 33 L-Valyl-tRNA(Val) + 23 L-Aspartyl-tRNA(Asp) + 32 L-Glutamyl-tRNA(Glu) => 1994 H+ + 1994 Phosphate + 997 ADP + 997 GDP + 19 tRNA(Tyr) + 51 tRNA(Ala) + 25 tRNA(Arg) + 17 tRNA(Asn) + 2 tRNA(Cys) + 21 tRNA(Gln) + 35 tRNA(Gly) + 10 tRNA(His) + 28 tRNA(Ile) + 44 tRNA(Leu) + 36 tRNA(Lys) + 11 tRNA(Met) + 19 tRNA(Phe) + 24 tRNA(Pro) + 39 tRNA(Ser) + 26 tRNA(Thr) + 3 tRNA(Trp) + 33 tRNA(Val) + 23 tRNA(Asp) + 32 tRNA (Glu) + PAS_chr4_0587_peptide  (cytoplasm)

16139. r_PAS_chr4_0592_peptide_translation
   1322 H2O + 661 ATP + 661 GTP + 13 L-Tyrosyl-tRNA(Tyr) + 38 L-Alanyl-tRNA(Ala) + 13 L-Arginyl-tRNA(Arg) + 16 L-Asparaginyl-tRNA(Asn) + 3 L-Cysteinyl-tRNA(Cys) + 10 L-Glutaminyl-tRNA(Gln) + 20 Glycyl-tRNA(Gly) + 8 L-Histidyl-tRNA(His) + 22 L-Isoleucyl-tRNA(Ile) + 26 L-Leucyl-tRNA(Leu) + 13 L-Lysine-tRNA (Lys) + 12 L-Methionyl-tRNA (Met) + 14 L-Phenylalanyl-tRNA(Phe) + 19 L-Prolyl-tRNA(Pro) + 31 L-Seryl-tRNA(Ser) + 25 L-Threonyl-tRNA(Thr) + 3 L-Tryptophanyl-tRNA(Trp) + 22 L-Valyl-tRNA(Val) + 10 L-Aspartyl-tRNA(Asp) + 12 L-Glutamyl-tRNA(Glu) => 1322 H+ + 1322 Phosphate + 661 ADP + 661 GDP + 13 tRNA(Tyr) + 38 tRNA(Ala) + 13 tRNA(Arg) + 16 tRNA(Asn) + 3 tRNA(Cys) + 10 tRNA(Gln) + 20 tRNA(Gly) + 8 tRNA(His) + 22 tRNA(Ile) + 26 tRNA(Leu) + 13 tRNA(Lys) + 12 tRNA(Met) + 14 tRNA(Phe) + 19 tRNA(Pro) + 31 tRNA(Ser) + 25 tRNA(Thr) + 3 tRNA(Trp) + 22 tRNA(Val) + 10 tRNA(Asp) + 12 tRNA (Glu) + PAS_chr4_0592_peptide  (cytoplasm)

16140. r_PAS_chr4_0593_peptide_translation
   1390 H2O + 695 ATP + 695 GTP + 9 L-Tyrosyl-tRNA(Tyr) + 28 L-Alanyl-tRNA(Ala) + 18 L-Arginyl-tRNA(Arg) + 15 L-Asparaginyl-tRNA(Asn) + 6 L-Glutaminyl-tRNA(Gln) + 27 Glycyl-tRNA(Gly) + 11 L-Histidyl-tRNA(His) + 24 L-Isoleucyl-tRNA(Ile) + 35 L-Leucyl-tRNA(Leu) + 25 L-Lysine-tRNA (Lys) + 6 L-Methionyl-tRNA (Met) + 10 L-Phenylalanyl-tRNA(Phe) + 16 L-Prolyl-tRNA(Pro) + 16 L-Seryl-tRNA(Ser) + 20 L-Threonyl-tRNA(Thr) + 3 L-Tryptophanyl-tRNA(Trp) + 29 L-Valyl-tRNA(Val) + 25 L-Aspartyl-tRNA(Asp) + 24 L-Glutamyl-tRNA(Glu) => 1390 H+ + 1390 Phosphate + 695 ADP + 695 GDP + 9 tRNA(Tyr) + 28 tRNA(Ala) + 18 tRNA(Arg) + 15 tRNA(Asn) + 6 tRNA(Gln) + 27 tRNA(Gly) + 11 tRNA(His) + 24 tRNA(Ile) + 35 tRNA(Leu) + 25 tRNA(Lys) + 6 tRNA(Met) + 10 tRNA(Phe) + 16 tRNA(Pro) + 16 tRNA(Ser) + 20 tRNA(Thr) + 3 tRNA(Trp) + 29 tRNA(Val) + 25 tRNA(Asp) + 24 tRNA (Glu) + PAS_chr4_0593_peptide  (cytoplasm)

16141. r_PAS_chr4_0598_peptide_translation
   2290 H2O + 1145 ATP + 1145 GTP + 24 L-Tyrosyl-tRNA(Tyr) + 33 L-Alanyl-tRNA(Ala) + 24 L-Arginyl-tRNA(Arg) + 19 L-Asparaginyl-tRNA(Asn) + 9 L-Cysteinyl-tRNA(Cys) + 14 L-Glutaminyl-tRNA(Gln) + 45 Glycyl-tRNA(Gly) + 18 L-Histidyl-tRNA(His) + 48 L-Isoleucyl-tRNA(Ile) + 55 L-Leucyl-tRNA(Leu) + 38 L-Lysine-tRNA (Lys) + 15 L-Methionyl-tRNA (Met) + 23 L-Phenylalanyl-tRNA(Phe) + 22 L-Prolyl-tRNA(Pro) + 45 L-Seryl-tRNA(Ser) + 25 L-Threonyl-tRNA(Thr) + 6 L-Tryptophanyl-tRNA(Trp) + 39 L-Valyl-tRNA(Val) + 34 L-Aspartyl-tRNA(Asp) + 36 L-Glutamyl-tRNA(Glu) => 2290 H+ + 2290 Phosphate + 1145 ADP + 1145 GDP + 24 tRNA(Tyr) + 33 tRNA(Ala) + 24 tRNA(Arg) + 19 tRNA(Asn) + 9 tRNA(Cys) + 14 tRNA(Gln) + 45 tRNA(Gly) + 18 tRNA(His) + 48 tRNA(Ile) + 55 tRNA(Leu) + 38 tRNA(Lys) + 15 tRNA(Met) + 23 tRNA(Phe) + 22 tRNA(Pro) + 45 tRNA(Ser) + 25 tRNA(Thr) + 6 tRNA(Trp) + 39 tRNA(Val) + 34 tRNA(Asp) + 36 tRNA (Glu) + PAS_chr4_0598_peptide  (cytoplasm)

16142. r_PAS_chr4_0610_peptide_translation
   1314 H2O + 657 ATP + 657 GTP + 18 L-Tyrosyl-tRNA(Tyr) + 25 L-Alanyl-tRNA(Ala) + 5 L-Arginyl-tRNA(Arg) + 19 L-Asparaginyl-tRNA(Asn) + 2 L-Cysteinyl-tRNA(Cys) + 13 L-Glutaminyl-tRNA(Gln) + 18 Glycyl-tRNA(Gly) + 9 L-Histidyl-tRNA(His) + 32 L-Isoleucyl-tRNA(Ile) + 43 L-Leucyl-tRNA(Leu) + 22 L-Lysine-tRNA (Lys) + 7 L-Methionyl-tRNA (Met) + 19 L-Phenylalanyl-tRNA(Phe) + 9 L-Prolyl-tRNA(Pro) + 20 L-Seryl-tRNA(Ser) + 18 L-Threonyl-tRNA(Thr) + 4 L-Tryptophanyl-tRNA(Trp) + 19 L-Valyl-tRNA(Val) + 9 L-Aspartyl-tRNA(Asp) + 17 L-Glutamyl-tRNA(Glu) => 1314 H+ + 1314 Phosphate + 657 ADP + 657 GDP + 18 tRNA(Tyr) + 25 tRNA(Ala) + 5 tRNA(Arg) + 19 tRNA(Asn) + 2 tRNA(Cys) + 13 tRNA(Gln) + 18 tRNA(Gly) + 9 tRNA(His) + 32 tRNA(Ile) + 43 tRNA(Leu) + 22 tRNA(Lys) + 7 tRNA(Met) + 19 tRNA(Phe) + 9 tRNA(Pro) + 20 tRNA(Ser) + 18 tRNA(Thr) + 4 tRNA(Trp) + 19 tRNA(Val) + 9 tRNA(Asp) + 17 tRNA (Glu) + PAS_chr4_0610_peptide  (cytoplasm)

16143. r_PAS_chr4_0613_peptide_translation
   1718 H2O + 859 ATP + 859 GTP + 16 L-Tyrosyl-tRNA(Tyr) + 16 L-Alanyl-tRNA(Ala) + 17 L-Arginyl-tRNA(Arg) + 15 L-Asparaginyl-tRNA(Asn) + 8 L-Cysteinyl-tRNA(Cys) + 8 L-Glutaminyl-tRNA(Gln) + 43 Glycyl-tRNA(Gly) + 11 L-Histidyl-tRNA(His) + 29 L-Isoleucyl-tRNA(Ile) + 38 L-Leucyl-tRNA(Leu) + 38 L-Lysine-tRNA (Lys) + 6 L-Methionyl-tRNA (Met) + 17 L-Phenylalanyl-tRNA(Phe) + 16 L-Prolyl-tRNA(Pro) + 21 L-Seryl-tRNA(Ser) + 30 L-Threonyl-tRNA(Thr) + 5 L-Tryptophanyl-tRNA(Trp) + 35 L-Valyl-tRNA(Val) + 25 L-Aspartyl-tRNA(Asp) + 35 L-Glutamyl-tRNA(Glu) => 1718 H+ + 1718 Phosphate + 859 ADP + 859 GDP + 16 tRNA(Tyr) + 16 tRNA(Ala) + 17 tRNA(Arg) + 15 tRNA(Asn) + 8 tRNA(Cys) + 8 tRNA(Gln) + 43 tRNA(Gly) + 11 tRNA(His) + 29 tRNA(Ile) + 38 tRNA(Leu) + 38 tRNA(Lys) + 6 tRNA(Met) + 17 tRNA(Phe) + 16 tRNA(Pro) + 21 tRNA(Ser) + 30 tRNA(Thr) + 5 tRNA(Trp) + 35 tRNA(Val) + 25 tRNA(Asp) + 35 tRNA (Glu) + PAS_chr4_0613_peptide  (cytoplasm)

16144. r_PAS_chr4_0621_peptide_translation
   3150 H2O + 1575 ATP + 1575 GTP + 47 L-Tyrosyl-tRNA(Tyr) + 45 L-Alanyl-tRNA(Ala) + 33 L-Arginyl-tRNA(Arg) + 59 L-Asparaginyl-tRNA(Asn) + 6 L-Cysteinyl-tRNA(Cys) + 15 L-Glutaminyl-tRNA(Gln) + 46 Glycyl-tRNA(Gly) + 15 L-Histidyl-tRNA(His) + 32 L-Isoleucyl-tRNA(Ile) + 64 L-Leucyl-tRNA(Leu) + 32 L-Lysine-tRNA (Lys) + 11 L-Methionyl-tRNA (Met) + 42 L-Phenylalanyl-tRNA(Phe) + 36 L-Prolyl-tRNA(Pro) + 58 L-Seryl-tRNA(Ser) + 58 L-Threonyl-tRNA(Thr) + 15 L-Tryptophanyl-tRNA(Trp) + 51 L-Valyl-tRNA(Val) + 58 L-Aspartyl-tRNA(Asp) + 64 L-Glutamyl-tRNA(Glu) => 3150 H+ + 3150 Phosphate + 1575 ADP + 1575 GDP + 47 tRNA(Tyr) + 45 tRNA(Ala) + 33 tRNA(Arg) + 59 tRNA(Asn) + 6 tRNA(Cys) + 15 tRNA(Gln) + 46 tRNA(Gly) + 15 tRNA(His) + 32 tRNA(Ile) + 64 tRNA(Leu) + 32 tRNA(Lys) + 11 tRNA(Met) + 42 tRNA(Phe) + 36 tRNA(Pro) + 58 tRNA(Ser) + 58 tRNA(Thr) + 15 tRNA(Trp) + 51 tRNA(Val) + 58 tRNA(Asp) + 64 tRNA (Glu) + PAS_chr4_0621_peptide  (cytoplasm)

16145. r_PAS_chr4_0624_peptide_translation
   1922 H2O + 961 ATP + 961 GTP + 11 L-Tyrosyl-tRNA(Tyr) + 43 L-Alanyl-tRNA(Ala) + 22 L-Arginyl-tRNA(Arg) + 18 L-Asparaginyl-tRNA(Asn) + 2 L-Cysteinyl-tRNA(Cys) + 18 L-Glutaminyl-tRNA(Gln) + 38 Glycyl-tRNA(Gly) + 14 L-Histidyl-tRNA(His) + 27 L-Isoleucyl-tRNA(Ile) + 52 L-Leucyl-tRNA(Leu) + 28 L-Lysine-tRNA (Lys) + 12 L-Methionyl-tRNA (Met) + 19 L-Phenylalanyl-tRNA(Phe) + 18 L-Prolyl-tRNA(Pro) + 31 L-Seryl-tRNA(Ser) + 31 L-Threonyl-tRNA(Thr) + 3 L-Tryptophanyl-tRNA(Trp) + 36 L-Valyl-tRNA(Val) + 30 L-Aspartyl-tRNA(Asp) + 27 L-Glutamyl-tRNA(Glu) => 1922 H+ + 1922 Phosphate + 961 ADP + 961 GDP + 11 tRNA(Tyr) + 43 tRNA(Ala) + 22 tRNA(Arg) + 18 tRNA(Asn) + 2 tRNA(Cys) + 18 tRNA(Gln) + 38 tRNA(Gly) + 14 tRNA(His) + 27 tRNA(Ile) + 52 tRNA(Leu) + 28 tRNA(Lys) + 12 tRNA(Met) + 19 tRNA(Phe) + 18 tRNA(Pro) + 31 tRNA(Ser) + 31 tRNA(Thr) + 3 tRNA(Trp) + 36 tRNA(Val) + 30 tRNA(Asp) + 27 tRNA (Glu) + PAS_chr4_0624_peptide  (cytoplasm)

16146. r_PAS_chr4_0645_peptide_translation
   1730 H2O + 865 ATP + 865 GTP + 14 L-Tyrosyl-tRNA(Tyr) + 33 L-Alanyl-tRNA(Ala) + 15 L-Arginyl-tRNA(Arg) + 16 L-Asparaginyl-tRNA(Asn) + 7 L-Cysteinyl-tRNA(Cys) + 15 L-Glutaminyl-tRNA(Gln) + 36 Glycyl-tRNA(Gly) + 9 L-Histidyl-tRNA(His) + 31 L-Isoleucyl-tRNA(Ile) + 41 L-Leucyl-tRNA(Leu) + 39 L-Lysine-tRNA (Lys) + 8 L-Methionyl-tRNA (Met) + 16 L-Phenylalanyl-tRNA(Phe) + 17 L-Prolyl-tRNA(Pro) + 25 L-Seryl-tRNA(Ser) + 25 L-Threonyl-tRNA(Thr) + 3 L-Tryptophanyl-tRNA(Trp) + 30 L-Valyl-tRNA(Val) + 17 L-Aspartyl-tRNA(Asp) + 35 L-Glutamyl-tRNA(Glu) => 1730 H+ + 1730 Phosphate + 865 ADP + 865 GDP + 14 tRNA(Tyr) + 33 tRNA(Ala) + 15 tRNA(Arg) + 16 tRNA(Asn) + 7 tRNA(Cys) + 15 tRNA(Gln) + 36 tRNA(Gly) + 9 tRNA(His) + 31 tRNA(Ile) + 41 tRNA(Leu) + 39 tRNA(Lys) + 8 tRNA(Met) + 16 tRNA(Phe) + 17 tRNA(Pro) + 25 tRNA(Ser) + 25 tRNA(Thr) + 3 tRNA(Trp) + 30 tRNA(Val) + 17 tRNA(Asp) + 35 tRNA (Glu) + PAS_chr4_0645_peptide  (cytoplasm)

16147. r_PAS_chr4_0648_peptide_translation
   1194 H2O + 597 ATP + 597 GTP + 10 L-Tyrosyl-tRNA(Tyr) + 13 L-Alanyl-tRNA(Ala) + 11 L-Arginyl-tRNA(Arg) + 9 L-Asparaginyl-tRNA(Asn) + 4 L-Cysteinyl-tRNA(Cys) + 10 L-Glutaminyl-tRNA(Gln) + 16 Glycyl-tRNA(Gly) + 7 L-Histidyl-tRNA(His) + 26 L-Isoleucyl-tRNA(Ile) + 26 L-Leucyl-tRNA(Leu) + 19 L-Lysine-tRNA (Lys) + 8 L-Methionyl-tRNA (Met) + 15 L-Phenylalanyl-tRNA(Phe) + 15 L-Prolyl-tRNA(Pro) + 28 L-Seryl-tRNA(Ser) + 14 L-Threonyl-tRNA(Thr) + 3 L-Tryptophanyl-tRNA(Trp) + 22 L-Valyl-tRNA(Val) + 16 L-Aspartyl-tRNA(Asp) + 26 L-Glutamyl-tRNA(Glu) => 1194 H+ + 1194 Phosphate + 597 ADP + 597 GDP + 10 tRNA(Tyr) + 13 tRNA(Ala) + 11 tRNA(Arg) + 9 tRNA(Asn) + 4 tRNA(Cys) + 10 tRNA(Gln) + 16 tRNA(Gly) + 7 tRNA(His) + 26 tRNA(Ile) + 26 tRNA(Leu) + 19 tRNA(Lys) + 8 tRNA(Met) + 15 tRNA(Phe) + 15 tRNA(Pro) + 28 tRNA(Ser) + 14 tRNA(Thr) + 3 tRNA(Trp) + 22 tRNA(Val) + 16 tRNA(Asp) + 26 tRNA (Glu) + PAS_chr4_0648_peptide  (cytoplasm)

16148. r_PAS_chr4_0652_peptide_translation
   1034 H2O + 517 ATP + 517 GTP + 8 L-Tyrosyl-tRNA(Tyr) + 14 L-Alanyl-tRNA(Ala) + 7 L-Arginyl-tRNA(Arg) + 11 L-Asparaginyl-tRNA(Asn) + L-Cysteinyl-tRNA(Cys) + 7 L-Glutaminyl-tRNA(Gln) + 16 Glycyl-tRNA(Gly) + 6 L-Histidyl-tRNA(His) + 18 L-Isoleucyl-tRNA(Ile) + 39 L-Leucyl-tRNA(Leu) + 13 L-Lysine-tRNA (Lys) + 6 L-Methionyl-tRNA (Met) + 19 L-Phenylalanyl-tRNA(Phe) + 14 L-Prolyl-tRNA(Pro) + 23 L-Seryl-tRNA(Ser) + 17 L-Threonyl-tRNA(Thr) + 4 L-Tryptophanyl-tRNA(Trp) + 19 L-Valyl-tRNA(Val) + 10 L-Aspartyl-tRNA(Asp) + 6 L-Glutamyl-tRNA(Glu) => 1034 H+ + 1034 Phosphate + 517 ADP + 517 GDP + 8 tRNA(Tyr) + 14 tRNA(Ala) + 7 tRNA(Arg) + 11 tRNA(Asn) + tRNA(Cys) + 7 tRNA(Gln) + 16 tRNA(Gly) + 6 tRNA(His) + 18 tRNA(Ile) + 39 tRNA(Leu) + 13 tRNA(Lys) + 6 tRNA(Met) + 19 tRNA(Phe) + 14 tRNA(Pro) + 23 tRNA(Ser) + 17 tRNA(Thr) + 4 tRNA(Trp) + 19 tRNA(Val) + 10 tRNA(Asp) + 6 tRNA (Glu) + PAS_chr4_0652_peptide  (cytoplasm)

16149. r_PAS_chr4_0662_peptide_translation
   5066 H2O + 2533 ATP + 2533 GTP + 50 L-Tyrosyl-tRNA(Tyr) + 78 L-Alanyl-tRNA(Ala) + 59 L-Arginyl-tRNA(Arg) + 71 L-Asparaginyl-tRNA(Asn) + 15 L-Cysteinyl-tRNA(Cys) + 50 L-Glutaminyl-tRNA(Gln) + 70 Glycyl-tRNA(Gly) + 23 L-Histidyl-tRNA(His) + 95 L-Isoleucyl-tRNA(Ile) + 131 L-Leucyl-tRNA(Leu) + 69 L-Lysine-tRNA (Lys) + 27 L-Methionyl-tRNA (Met) + 67 L-Phenylalanyl-tRNA(Phe) + 44 L-Prolyl-tRNA(Pro) + 94 L-Seryl-tRNA(Ser) + 77 L-Threonyl-tRNA(Thr) + 17 L-Tryptophanyl-tRNA(Trp) + 80 L-Valyl-tRNA(Val) + 80 L-Aspartyl-tRNA(Asp) + 69 L-Glutamyl-tRNA(Glu) => 5066 H+ + 5066 Phosphate + 2533 ADP + 2533 GDP + 50 tRNA(Tyr) + 78 tRNA(Ala) + 59 tRNA(Arg) + 71 tRNA(Asn) + 15 tRNA(Cys) + 50 tRNA(Gln) + 70 tRNA(Gly) + 23 tRNA(His) + 95 tRNA(Ile) + 131 tRNA(Leu) + 69 tRNA(Lys) + 27 tRNA(Met) + 67 tRNA(Phe) + 44 tRNA(Pro) + 94 tRNA(Ser) + 77 tRNA(Thr) + 17 tRNA(Trp) + 80 tRNA(Val) + 80 tRNA(Asp) + 69 tRNA (Glu) + PAS_chr4_0662_peptide  (cytoplasm)

16150. r_PAS_chr4_0664_peptide_translation
   1290 H2O + 645 ATP + 645 GTP + 13 L-Tyrosyl-tRNA(Tyr) + 17 L-Alanyl-tRNA(Ala) + 14 L-Arginyl-tRNA(Arg) + 16 L-Asparaginyl-tRNA(Asn) + 8 L-Cysteinyl-tRNA(Cys) + 11 L-Glutaminyl-tRNA(Gln) + 25 Glycyl-tRNA(Gly) + 4 L-Histidyl-tRNA(His) + 25 L-Isoleucyl-tRNA(Ile) + 33 L-Leucyl-tRNA(Leu) + 20 L-Lysine-tRNA (Lys) + 5 L-Methionyl-tRNA (Met) + 7 L-Phenylalanyl-tRNA(Phe) + 10 L-Prolyl-tRNA(Pro) + 28 L-Seryl-tRNA(Ser) + 19 L-Threonyl-tRNA(Thr) + 4 L-Tryptophanyl-tRNA(Trp) + 19 L-Valyl-tRNA(Val) + 22 L-Aspartyl-tRNA(Asp) + 22 L-Glutamyl-tRNA(Glu) => 1290 H+ + 1290 Phosphate + 645 ADP + 645 GDP + 13 tRNA(Tyr) + 17 tRNA(Ala) + 14 tRNA(Arg) + 16 tRNA(Asn) + 8 tRNA(Cys) + 11 tRNA(Gln) + 25 tRNA(Gly) + 4 tRNA(His) + 25 tRNA(Ile) + 33 tRNA(Leu) + 20 tRNA(Lys) + 5 tRNA(Met) + 7 tRNA(Phe) + 10 tRNA(Pro) + 28 tRNA(Ser) + 19 tRNA(Thr) + 4 tRNA(Trp) + 19 tRNA(Val) + 22 tRNA(Asp) + 22 tRNA (Glu) + PAS_chr4_0664_peptide  (cytoplasm)

16151. r_PAS_chr4_0665_peptide_translation
   1798 H2O + 899 ATP + 899 GTP + 10 L-Tyrosyl-tRNA(Tyr) + 35 L-Alanyl-tRNA(Ala) + 16 L-Arginyl-tRNA(Arg) + 29 L-Asparaginyl-tRNA(Asn) + 8 L-Cysteinyl-tRNA(Cys) + 9 L-Glutaminyl-tRNA(Gln) + 26 Glycyl-tRNA(Gly) + 9 L-Histidyl-tRNA(His) + 36 L-Isoleucyl-tRNA(Ile) + 51 L-Leucyl-tRNA(Leu) + 37 L-Lysine-tRNA (Lys) + 5 L-Methionyl-tRNA (Met) + 13 L-Phenylalanyl-tRNA(Phe) + 12 L-Prolyl-tRNA(Pro) + 31 L-Seryl-tRNA(Ser) + 24 L-Threonyl-tRNA(Thr) + L-Tryptophanyl-tRNA(Trp) + 33 L-Valyl-tRNA(Val) + 37 L-Aspartyl-tRNA(Asp) + 27 L-Glutamyl-tRNA(Glu) => 1798 H+ + 1798 Phosphate + 899 ADP + 899 GDP + 10 tRNA(Tyr) + 35 tRNA(Ala) + 16 tRNA(Arg) + 29 tRNA(Asn) + 8 tRNA(Cys) + 9 tRNA(Gln) + 26 tRNA(Gly) + 9 tRNA(His) + 36 tRNA(Ile) + 51 tRNA(Leu) + 37 tRNA(Lys) + 5 tRNA(Met) + 13 tRNA(Phe) + 12 tRNA(Pro) + 31 tRNA(Ser) + 24 tRNA(Thr) + tRNA(Trp) + 33 tRNA(Val) + 37 tRNA(Asp) + 27 tRNA (Glu) + PAS_chr4_0665_peptide  (cytoplasm)

16152. r_PAS_chr4_0674_peptide_translation
   494 H2O + 247 ATP + 247 GTP + 2 L-Tyrosyl-tRNA(Tyr) + 6 L-Alanyl-tRNA(Ala) + 9 L-Arginyl-tRNA(Arg) + 4 L-Asparaginyl-tRNA(Asn) + 4 L-Glutaminyl-tRNA(Gln) + 7 Glycyl-tRNA(Gly) + 2 L-Histidyl-tRNA(His) + 11 L-Isoleucyl-tRNA(Ile) + 9 L-Leucyl-tRNA(Leu) + 8 L-Lysine-tRNA (Lys) + 3 L-Methionyl-tRNA (Met) + 6 L-Phenylalanyl-tRNA(Phe) + 6 L-Prolyl-tRNA(Pro) + 5 L-Seryl-tRNA(Ser) + 8 L-Threonyl-tRNA(Thr) + 10 L-Valyl-tRNA(Val) + 12 L-Aspartyl-tRNA(Asp) + 11 L-Glutamyl-tRNA(Glu) => 494 H+ + 494 Phosphate + 247 ADP + 247 GDP + 2 tRNA(Tyr) + 6 tRNA(Ala) + 9 tRNA(Arg) + 4 tRNA(Asn) + 4 tRNA(Gln) + 7 tRNA(Gly) + 2 tRNA(His) + 11 tRNA(Ile) + 9 tRNA(Leu) + 8 tRNA(Lys) + 3 tRNA(Met) + 6 tRNA(Phe) + 6 tRNA(Pro) + 5 tRNA(Ser) + 8 tRNA(Thr) + 10 tRNA(Val) + 12 tRNA(Asp) + 11 tRNA (Glu) + PAS_chr4_0674_peptide  (cytoplasm)

16153. r_PAS_chr4_0677_peptide_translation
   1890 H2O + 945 ATP + 945 GTP + 20 L-Tyrosyl-tRNA(Tyr) + 50 L-Alanyl-tRNA(Ala) + 16 L-Arginyl-tRNA(Arg) + 22 L-Asparaginyl-tRNA(Asn) + 4 L-Cysteinyl-tRNA(Cys) + 12 L-Glutaminyl-tRNA(Gln) + 32 Glycyl-tRNA(Gly) + 10 L-Histidyl-tRNA(His) + 29 L-Isoleucyl-tRNA(Ile) + 37 L-Leucyl-tRNA(Leu) + 35 L-Lysine-tRNA (Lys) + 9 L-Methionyl-tRNA (Met) + 23 L-Phenylalanyl-tRNA(Phe) + 27 L-Prolyl-tRNA(Pro) + 35 L-Seryl-tRNA(Ser) + 23 L-Threonyl-tRNA(Thr) + 6 L-Tryptophanyl-tRNA(Trp) + 24 L-Valyl-tRNA(Val) + 28 L-Aspartyl-tRNA(Asp) + 30 L-Glutamyl-tRNA(Glu) => 1890 H+ + 1890 Phosphate + 945 ADP + 945 GDP + 20 tRNA(Tyr) + 50 tRNA(Ala) + 16 tRNA(Arg) + 22 tRNA(Asn) + 4 tRNA(Cys) + 12 tRNA(Gln) + 32 tRNA(Gly) + 10 tRNA(His) + 29 tRNA(Ile) + 37 tRNA(Leu) + 35 tRNA(Lys) + 9 tRNA(Met) + 23 tRNA(Phe) + 27 tRNA(Pro) + 35 tRNA(Ser) + 23 tRNA(Thr) + 6 tRNA(Trp) + 24 tRNA(Val) + 28 tRNA(Asp) + 30 tRNA (Glu) + PAS_chr4_0677_peptide  (cytoplasm)

16154. r_PAS_chr4_0684_peptide_translation
   1310 H2O + 655 ATP + 655 GTP + 9 L-Tyrosyl-tRNA(Tyr) + 33 L-Alanyl-tRNA(Ala) + 14 L-Arginyl-tRNA(Arg) + 7 L-Asparaginyl-tRNA(Asn) + 4 L-Cysteinyl-tRNA(Cys) + 5 L-Glutaminyl-tRNA(Gln) + 30 Glycyl-tRNA(Gly) + 9 L-Histidyl-tRNA(His) + 21 L-Isoleucyl-tRNA(Ile) + 29 L-Leucyl-tRNA(Leu) + 20 L-Lysine-tRNA (Lys) + 6 L-Methionyl-tRNA (Met) + 9 L-Phenylalanyl-tRNA(Phe) + 20 L-Prolyl-tRNA(Pro) + 18 L-Seryl-tRNA(Ser) + 20 L-Threonyl-tRNA(Thr) + 4 L-Tryptophanyl-tRNA(Trp) + 25 L-Valyl-tRNA(Val) + 21 L-Aspartyl-tRNA(Asp) + 23 L-Glutamyl-tRNA(Glu) => 1310 H+ + 1310 Phosphate + 655 ADP + 655 GDP + 9 tRNA(Tyr) + 33 tRNA(Ala) + 14 tRNA(Arg) + 7 tRNA(Asn) + 4 tRNA(Cys) + 5 tRNA(Gln) + 30 tRNA(Gly) + 9 tRNA(His) + 21 tRNA(Ile) + 29 tRNA(Leu) + 20 tRNA(Lys) + 6 tRNA(Met) + 9 tRNA(Phe) + 20 tRNA(Pro) + 18 tRNA(Ser) + 20 tRNA(Thr) + 4 tRNA(Trp) + 25 tRNA(Val) + 21 tRNA(Asp) + 23 tRNA (Glu) + PAS_chr4_0684_peptide  (cytoplasm)

16155. r_PAS_chr4_0688_peptide_translation
   1294 H2O + 647 ATP + 647 GTP + 11 L-Tyrosyl-tRNA(Tyr) + 28 L-Alanyl-tRNA(Ala) + 19 L-Arginyl-tRNA(Arg) + 10 L-Asparaginyl-tRNA(Asn) + 3 L-Cysteinyl-tRNA(Cys) + 15 L-Glutaminyl-tRNA(Gln) + 28 Glycyl-tRNA(Gly) + 4 L-Histidyl-tRNA(His) + 20 L-Isoleucyl-tRNA(Ile) + 34 L-Leucyl-tRNA(Leu) + 22 L-Lysine-tRNA (Lys) + 11 L-Methionyl-tRNA (Met) + 8 L-Phenylalanyl-tRNA(Phe) + 16 L-Prolyl-tRNA(Pro) + 15 L-Seryl-tRNA(Ser) + 24 L-Threonyl-tRNA(Thr) + L-Tryptophanyl-tRNA(Trp) + 26 L-Valyl-tRNA(Val) + 9 L-Aspartyl-tRNA(Asp) + 19 L-Glutamyl-tRNA(Glu) => 1294 H+ + 1294 Phosphate + 647 ADP + 647 GDP + 11 tRNA(Tyr) + 28 tRNA(Ala) + 19 tRNA(Arg) + 10 tRNA(Asn) + 3 tRNA(Cys) + 15 tRNA(Gln) + 28 tRNA(Gly) + 4 tRNA(His) + 20 tRNA(Ile) + 34 tRNA(Leu) + 22 tRNA(Lys) + 11 tRNA(Met) + 8 tRNA(Phe) + 16 tRNA(Pro) + 15 tRNA(Ser) + 24 tRNA(Thr) + tRNA(Trp) + 26 tRNA(Val) + 9 tRNA(Asp) + 19 tRNA (Glu) + PAS_chr4_0688_peptide  (cytoplasm)

16156. r_PAS_chr4_0691_peptide_translation
   2190 H2O + 1095 ATP + 1095 GTP + 21 L-Tyrosyl-tRNA(Tyr) + 17 L-Alanyl-tRNA(Ala) + 19 L-Arginyl-tRNA(Arg) + 32 L-Asparaginyl-tRNA(Asn) + 4 L-Cysteinyl-tRNA(Cys) + 26 L-Glutaminyl-tRNA(Gln) + 28 Glycyl-tRNA(Gly) + 17 L-Histidyl-tRNA(His) + 37 L-Isoleucyl-tRNA(Ile) + 46 L-Leucyl-tRNA(Leu) + 40 L-Lysine-tRNA (Lys) + 13 L-Methionyl-tRNA (Met) + 33 L-Phenylalanyl-tRNA(Phe) + 30 L-Prolyl-tRNA(Pro) + 54 L-Seryl-tRNA(Ser) + 30 L-Threonyl-tRNA(Thr) + 7 L-Tryptophanyl-tRNA(Trp) + 24 L-Valyl-tRNA(Val) + 38 L-Aspartyl-tRNA(Asp) + 31 L-Glutamyl-tRNA(Glu) => 2190 H+ + 2190 Phosphate + 1095 ADP + 1095 GDP + 21 tRNA(Tyr) + 17 tRNA(Ala) + 19 tRNA(Arg) + 32 tRNA(Asn) + 4 tRNA(Cys) + 26 tRNA(Gln) + 28 tRNA(Gly) + 17 tRNA(His) + 37 tRNA(Ile) + 46 tRNA(Leu) + 40 tRNA(Lys) + 13 tRNA(Met) + 33 tRNA(Phe) + 30 tRNA(Pro) + 54 tRNA(Ser) + 30 tRNA(Thr) + 7 tRNA(Trp) + 24 tRNA(Val) + 38 tRNA(Asp) + 31 tRNA (Glu) + PAS_chr4_0691_peptide  (cytoplasm)

16157. r_PAS_chr4_0692_peptide_translation
   1686 H2O + 843 ATP + 843 GTP + 15 L-Tyrosyl-tRNA(Tyr) + 23 L-Alanyl-tRNA(Ala) + 19 L-Arginyl-tRNA(Arg) + 18 L-Asparaginyl-tRNA(Asn) + 6 L-Cysteinyl-tRNA(Cys) + 15 L-Glutaminyl-tRNA(Gln) + 35 Glycyl-tRNA(Gly) + 12 L-Histidyl-tRNA(His) + 34 L-Isoleucyl-tRNA(Ile) + 37 L-Leucyl-tRNA(Leu) + 24 L-Lysine-tRNA (Lys) + 5 L-Methionyl-tRNA (Met) + 20 L-Phenylalanyl-tRNA(Phe) + 15 L-Prolyl-tRNA(Pro) + 30 L-Seryl-tRNA(Ser) + 20 L-Threonyl-tRNA(Thr) + 16 L-Tryptophanyl-tRNA(Trp) + 23 L-Valyl-tRNA(Val) + 25 L-Aspartyl-tRNA(Asp) + 29 L-Glutamyl-tRNA(Glu) => 1686 H+ + 1686 Phosphate + 843 ADP + 843 GDP + 15 tRNA(Tyr) + 23 tRNA(Ala) + 19 tRNA(Arg) + 18 tRNA(Asn) + 6 tRNA(Cys) + 15 tRNA(Gln) + 35 tRNA(Gly) + 12 tRNA(His) + 34 tRNA(Ile) + 37 tRNA(Leu) + 24 tRNA(Lys) + 5 tRNA(Met) + 20 tRNA(Phe) + 15 tRNA(Pro) + 30 tRNA(Ser) + 20 tRNA(Thr) + 16 tRNA(Trp) + 23 tRNA(Val) + 25 tRNA(Asp) + 29 tRNA (Glu) + PAS_chr4_0692_peptide  (cytoplasm)

16158. r_PAS_chr4_0697_peptide_translation
   1274 H2O + 637 ATP + 637 GTP + 12 L-Tyrosyl-tRNA(Tyr) + 16 L-Alanyl-tRNA(Ala) + 7 L-Arginyl-tRNA(Arg) + 20 L-Asparaginyl-tRNA(Asn) + 3 L-Cysteinyl-tRNA(Cys) + 14 L-Glutaminyl-tRNA(Gln) + 18 Glycyl-tRNA(Gly) + 9 L-Histidyl-tRNA(His) + 28 L-Isoleucyl-tRNA(Ile) + 32 L-Leucyl-tRNA(Leu) + 26 L-Lysine-tRNA (Lys) + 6 L-Methionyl-tRNA (Met) + 12 L-Phenylalanyl-tRNA(Phe) + 8 L-Prolyl-tRNA(Pro) + 24 L-Seryl-tRNA(Ser) + 16 L-Threonyl-tRNA(Thr) + 4 L-Tryptophanyl-tRNA(Trp) + 17 L-Valyl-tRNA(Val) + 20 L-Aspartyl-tRNA(Asp) + 26 L-Glutamyl-tRNA(Glu) => 1274 H+ + 1274 Phosphate + 637 ADP + 637 GDP + 12 tRNA(Tyr) + 16 tRNA(Ala) + 7 tRNA(Arg) + 20 tRNA(Asn) + 3 tRNA(Cys) + 14 tRNA(Gln) + 18 tRNA(Gly) + 9 tRNA(His) + 28 tRNA(Ile) + 32 tRNA(Leu) + 26 tRNA(Lys) + 6 tRNA(Met) + 12 tRNA(Phe) + 8 tRNA(Pro) + 24 tRNA(Ser) + 16 tRNA(Thr) + 4 tRNA(Trp) + 17 tRNA(Val) + 20 tRNA(Asp) + 26 tRNA (Glu) + PAS_chr4_0697_peptide  (cytoplasm)

16159. r_PAS_chr4_0700_peptide_translation
   3454 H2O + 1727 ATP + 1727 GTP + 23 L-Tyrosyl-tRNA(Tyr) + 27 L-Alanyl-tRNA(Ala) + 33 L-Arginyl-tRNA(Arg) + 73 L-Asparaginyl-tRNA(Asn) + 12 L-Cysteinyl-tRNA(Cys) + 33 L-Glutaminyl-tRNA(Gln) + 31 Glycyl-tRNA(Gly) + 19 L-Histidyl-tRNA(His) + 67 L-Isoleucyl-tRNA(Ile) + 90 L-Leucyl-tRNA(Leu) + 70 L-Lysine-tRNA (Lys) + 13 L-Methionyl-tRNA (Met) + 46 L-Phenylalanyl-tRNA(Phe) + 36 L-Prolyl-tRNA(Pro) + 91 L-Seryl-tRNA(Ser) + 56 L-Threonyl-tRNA(Thr) + 9 L-Tryptophanyl-tRNA(Trp) + 43 L-Valyl-tRNA(Val) + 41 L-Aspartyl-tRNA(Asp) + 50 L-Glutamyl-tRNA(Glu) => 3454 H+ + 3454 Phosphate + 1727 ADP + 1727 GDP + 23 tRNA(Tyr) + 27 tRNA(Ala) + 33 tRNA(Arg) + 73 tRNA(Asn) + 12 tRNA(Cys) + 33 tRNA(Gln) + 31 tRNA(Gly) + 19 tRNA(His) + 67 tRNA(Ile) + 90 tRNA(Leu) + 70 tRNA(Lys) + 13 tRNA(Met) + 46 tRNA(Phe) + 36 tRNA(Pro) + 91 tRNA(Ser) + 56 tRNA(Thr) + 9 tRNA(Trp) + 43 tRNA(Val) + 41 tRNA(Asp) + 50 tRNA (Glu) + PAS_chr4_0700_peptide  (cytoplasm)

16160. r_PAS_chr4_0703_peptide_translation
   2250 H2O + 1125 ATP + 1125 GTP + 25 L-Tyrosyl-tRNA(Tyr) + 42 L-Alanyl-tRNA(Ala) + 22 L-Arginyl-tRNA(Arg) + 22 L-Asparaginyl-tRNA(Asn) + 7 L-Cysteinyl-tRNA(Cys) + 13 L-Glutaminyl-tRNA(Gln) + 52 Glycyl-tRNA(Gly) + 8 L-Histidyl-tRNA(His) + 29 L-Isoleucyl-tRNA(Ile) + 49 L-Leucyl-tRNA(Leu) + 40 L-Lysine-tRNA (Lys) + 6 L-Methionyl-tRNA (Met) + 26 L-Phenylalanyl-tRNA(Phe) + 26 L-Prolyl-tRNA(Pro) + 40 L-Seryl-tRNA(Ser) + 35 L-Threonyl-tRNA(Thr) + 3 L-Tryptophanyl-tRNA(Trp) + 43 L-Valyl-tRNA(Val) + 36 L-Aspartyl-tRNA(Asp) + 38 L-Glutamyl-tRNA(Glu) => 2250 H+ + 2250 Phosphate + 1125 ADP + 1125 GDP + 25 tRNA(Tyr) + 42 tRNA(Ala) + 22 tRNA(Arg) + 22 tRNA(Asn) + 7 tRNA(Cys) + 13 tRNA(Gln) + 52 tRNA(Gly) + 8 tRNA(His) + 29 tRNA(Ile) + 49 tRNA(Leu) + 40 tRNA(Lys) + 6 tRNA(Met) + 26 tRNA(Phe) + 26 tRNA(Pro) + 40 tRNA(Ser) + 35 tRNA(Thr) + 3 tRNA(Trp) + 43 tRNA(Val) + 36 tRNA(Asp) + 38 tRNA (Glu) + PAS_chr4_0703_peptide  (cytoplasm)

16161. r_PAS_chr4_0705_peptide_translation
   1974 H2O + 987 ATP + 987 GTP + 20 L-Tyrosyl-tRNA(Tyr) + 21 L-Alanyl-tRNA(Ala) + 24 L-Arginyl-tRNA(Arg) + 31 L-Asparaginyl-tRNA(Asn) + 7 L-Cysteinyl-tRNA(Cys) + 20 L-Glutaminyl-tRNA(Gln) + 22 Glycyl-tRNA(Gly) + 8 L-Histidyl-tRNA(His) + 38 L-Isoleucyl-tRNA(Ile) + 52 L-Leucyl-tRNA(Leu) + 39 L-Lysine-tRNA (Lys) + 11 L-Methionyl-tRNA (Met) + 17 L-Phenylalanyl-tRNA(Phe) + 23 L-Prolyl-tRNA(Pro) + 36 L-Seryl-tRNA(Ser) + 28 L-Threonyl-tRNA(Thr) + 2 L-Tryptophanyl-tRNA(Trp) + 29 L-Valyl-tRNA(Val) + 35 L-Aspartyl-tRNA(Asp) + 30 L-Glutamyl-tRNA(Glu) => 1974 H+ + 1974 Phosphate + 987 ADP + 987 GDP + 20 tRNA(Tyr) + 21 tRNA(Ala) + 24 tRNA(Arg) + 31 tRNA(Asn) + 7 tRNA(Cys) + 20 tRNA(Gln) + 22 tRNA(Gly) + 8 tRNA(His) + 38 tRNA(Ile) + 52 tRNA(Leu) + 39 tRNA(Lys) + 11 tRNA(Met) + 17 tRNA(Phe) + 23 tRNA(Pro) + 36 tRNA(Ser) + 28 tRNA(Thr) + 2 tRNA(Trp) + 29 tRNA(Val) + 35 tRNA(Asp) + 30 tRNA (Glu) + PAS_chr4_0705_peptide  (cytoplasm)

16162. r_PAS_chr4_0709_peptide_translation
   4294 H2O + 2147 ATP + 2147 GTP + 49 L-Tyrosyl-tRNA(Tyr) + 56 L-Alanyl-tRNA(Ala) + 55 L-Arginyl-tRNA(Arg) + 45 L-Asparaginyl-tRNA(Asn) + 8 L-Cysteinyl-tRNA(Cys) + 28 L-Glutaminyl-tRNA(Gln) + 58 Glycyl-tRNA(Gly) + 18 L-Histidyl-tRNA(His) + 73 L-Isoleucyl-tRNA(Ile) + 97 L-Leucyl-tRNA(Leu) + 90 L-Lysine-tRNA (Lys) + 19 L-Methionyl-tRNA (Met) + 45 L-Phenylalanyl-tRNA(Phe) + 51 L-Prolyl-tRNA(Pro) + 59 L-Seryl-tRNA(Ser) + 62 L-Threonyl-tRNA(Thr) + 23 L-Tryptophanyl-tRNA(Trp) + 82 L-Valyl-tRNA(Val) + 76 L-Aspartyl-tRNA(Asp) + 79 L-Glutamyl-tRNA(Glu) => 4294 H+ + 4294 Phosphate + 2147 ADP + 2147 GDP + 49 tRNA(Tyr) + 56 tRNA(Ala) + 55 tRNA(Arg) + 45 tRNA(Asn) + 8 tRNA(Cys) + 28 tRNA(Gln) + 58 tRNA(Gly) + 18 tRNA(His) + 73 tRNA(Ile) + 97 tRNA(Leu) + 90 tRNA(Lys) + 19 tRNA(Met) + 45 tRNA(Phe) + 51 tRNA(Pro) + 59 tRNA(Ser) + 62 tRNA(Thr) + 23 tRNA(Trp) + 82 tRNA(Val) + 76 tRNA(Asp) + 79 tRNA (Glu) + PAS_chr4_0709_peptide  (cytoplasm)

16163. r_PAS_chr4_0712_peptide_translation
   1866 H2O + 933 ATP + 933 GTP + 24 L-Tyrosyl-tRNA(Tyr) + 31 L-Alanyl-tRNA(Ala) + 13 L-Arginyl-tRNA(Arg) + 18 L-Asparaginyl-tRNA(Asn) + 4 L-Cysteinyl-tRNA(Cys) + 18 L-Glutaminyl-tRNA(Gln) + 18 Glycyl-tRNA(Gly) + 9 L-Histidyl-tRNA(His) + 42 L-Isoleucyl-tRNA(Ile) + 72 L-Leucyl-tRNA(Leu) + 18 L-Lysine-tRNA (Lys) + 6 L-Methionyl-tRNA (Met) + 38 L-Phenylalanyl-tRNA(Phe) + 24 L-Prolyl-tRNA(Pro) + 36 L-Seryl-tRNA(Ser) + 21 L-Threonyl-tRNA(Thr) + 9 L-Tryptophanyl-tRNA(Trp) + 34 L-Valyl-tRNA(Val) + 19 L-Aspartyl-tRNA(Asp) + 12 L-Glutamyl-tRNA(Glu) => 1866 H+ + 1866 Phosphate + 933 ADP + 933 GDP + 24 tRNA(Tyr) + 31 tRNA(Ala) + 13 tRNA(Arg) + 18 tRNA(Asn) + 4 tRNA(Cys) + 18 tRNA(Gln) + 18 tRNA(Gly) + 9 tRNA(His) + 42 tRNA(Ile) + 72 tRNA(Leu) + 18 tRNA(Lys) + 6 tRNA(Met) + 38 tRNA(Phe) + 24 tRNA(Pro) + 36 tRNA(Ser) + 21 tRNA(Thr) + 9 tRNA(Trp) + 34 tRNA(Val) + 19 tRNA(Asp) + 12 tRNA (Glu) + PAS_chr4_0712_peptide  (cytoplasm)

16164. r_PAS_chr4_0730_peptide_translation
   942 H2O + 471 ATP + 471 GTP + 7 L-Tyrosyl-tRNA(Tyr) + 11 L-Alanyl-tRNA(Ala) + 7 L-Arginyl-tRNA(Arg) + 14 L-Asparaginyl-tRNA(Asn) + 5 L-Cysteinyl-tRNA(Cys) + 5 L-Glutaminyl-tRNA(Gln) + 20 Glycyl-tRNA(Gly) + 7 L-Histidyl-tRNA(His) + 16 L-Isoleucyl-tRNA(Ile) + 16 L-Leucyl-tRNA(Leu) + 12 L-Lysine-tRNA (Lys) + 5 L-Methionyl-tRNA (Met) + 16 L-Phenylalanyl-tRNA(Phe) + 11 L-Prolyl-tRNA(Pro) + 11 L-Seryl-tRNA(Ser) + 13 L-Threonyl-tRNA(Thr) + 3 L-Tryptophanyl-tRNA(Trp) + 20 L-Valyl-tRNA(Val) + 15 L-Aspartyl-tRNA(Asp) + 21 L-Glutamyl-tRNA(Glu) => 942 H+ + 942 Phosphate + 471 ADP + 471 GDP + 7 tRNA(Tyr) + 11 tRNA(Ala) + 7 tRNA(Arg) + 14 tRNA(Asn) + 5 tRNA(Cys) + 5 tRNA(Gln) + 20 tRNA(Gly) + 7 tRNA(His) + 16 tRNA(Ile) + 16 tRNA(Leu) + 12 tRNA(Lys) + 5 tRNA(Met) + 16 tRNA(Phe) + 11 tRNA(Pro) + 11 tRNA(Ser) + 13 tRNA(Thr) + 3 tRNA(Trp) + 20 tRNA(Val) + 15 tRNA(Asp) + 21 tRNA (Glu) + PAS_chr4_0730_peptide  (cytoplasm)

16165. r_PAS_chr4_0731_peptide_translation
   1758 H2O + 879 ATP + 879 GTP + 9 L-Tyrosyl-tRNA(Tyr) + 25 L-Alanyl-tRNA(Ala) + 20 L-Arginyl-tRNA(Arg) + 9 L-Asparaginyl-tRNA(Asn) + 4 L-Cysteinyl-tRNA(Cys) + 16 L-Glutaminyl-tRNA(Gln) + 32 Glycyl-tRNA(Gly) + 8 L-Histidyl-tRNA(His) + 33 L-Isoleucyl-tRNA(Ile) + 45 L-Leucyl-tRNA(Leu) + 44 L-Lysine-tRNA (Lys) + 12 L-Methionyl-tRNA (Met) + 9 L-Phenylalanyl-tRNA(Phe) + 26 L-Prolyl-tRNA(Pro) + 28 L-Seryl-tRNA(Ser) + 23 L-Threonyl-tRNA(Thr) + 24 L-Valyl-tRNA(Val) + 31 L-Aspartyl-tRNA(Asp) + 41 L-Glutamyl-tRNA(Glu) => 1758 H+ + 1758 Phosphate + 879 ADP + 879 GDP + 9 tRNA(Tyr) + 25 tRNA(Ala) + 20 tRNA(Arg) + 9 tRNA(Asn) + 4 tRNA(Cys) + 16 tRNA(Gln) + 32 tRNA(Gly) + 8 tRNA(His) + 33 tRNA(Ile) + 45 tRNA(Leu) + 44 tRNA(Lys) + 12 tRNA(Met) + 9 tRNA(Phe) + 26 tRNA(Pro) + 28 tRNA(Ser) + 23 tRNA(Thr) + 24 tRNA(Val) + 31 tRNA(Asp) + 41 tRNA (Glu) + PAS_chr4_0731_peptide  (cytoplasm)

16166. r_PAS_chr4_0732_peptide_translation
   4654 H2O + 2327 ATP + 2327 GTP + 25 L-Tyrosyl-tRNA(Tyr) + 89 L-Alanyl-tRNA(Ala) + 53 L-Arginyl-tRNA(Arg) + 34 L-Asparaginyl-tRNA(Asn) + 20 L-Cysteinyl-tRNA(Cys) + 33 L-Glutaminyl-tRNA(Gln) + 76 Glycyl-tRNA(Gly) + 21 L-Histidyl-tRNA(His) + 97 L-Isoleucyl-tRNA(Ile) + 117 L-Leucyl-tRNA(Leu) + 64 L-Lysine-tRNA (Lys) + 23 L-Methionyl-tRNA (Met) + 47 L-Phenylalanyl-tRNA(Phe) + 47 L-Prolyl-tRNA(Pro) + 96 L-Seryl-tRNA(Ser) + 74 L-Threonyl-tRNA(Thr) + 17 L-Tryptophanyl-tRNA(Trp) + 100 L-Valyl-tRNA(Val) + 57 L-Aspartyl-tRNA(Asp) + 73 L-Glutamyl-tRNA(Glu) => 4654 H+ + 4654 Phosphate + 2327 ADP + 2327 GDP + 25 tRNA(Tyr) + 89 tRNA(Ala) + 53 tRNA(Arg) + 34 tRNA(Asn) + 20 tRNA(Cys) + 33 tRNA(Gln) + 76 tRNA(Gly) + 21 tRNA(His) + 97 tRNA(Ile) + 117 tRNA(Leu) + 64 tRNA(Lys) + 23 tRNA(Met) + 47 tRNA(Phe) + 47 tRNA(Pro) + 96 tRNA(Ser) + 74 tRNA(Thr) + 17 tRNA(Trp) + 100 tRNA(Val) + 57 tRNA(Asp) + 73 tRNA (Glu) + PAS_chr4_0732_peptide  (cytoplasm)

16167. r_PAS_chr4_0733_peptide_translation
   2554 H2O + 1277 ATP + 1277 GTP + 19 L-Tyrosyl-tRNA(Tyr) + 57 L-Alanyl-tRNA(Ala) + 38 L-Arginyl-tRNA(Arg) + 20 L-Asparaginyl-tRNA(Asn) + 14 L-Cysteinyl-tRNA(Cys) + 19 L-Glutaminyl-tRNA(Gln) + 60 Glycyl-tRNA(Gly) + 29 L-Histidyl-tRNA(His) + 34 L-Isoleucyl-tRNA(Ile) + 48 L-Leucyl-tRNA(Leu) + 29 L-Lysine-tRNA (Lys) + 19 L-Methionyl-tRNA (Met) + 23 L-Phenylalanyl-tRNA(Phe) + 21 L-Prolyl-tRNA(Pro) + 39 L-Seryl-tRNA(Ser) + 43 L-Threonyl-tRNA(Thr) + 8 L-Tryptophanyl-tRNA(Trp) + 37 L-Valyl-tRNA(Val) + 41 L-Aspartyl-tRNA(Asp) + 40 L-Glutamyl-tRNA(Glu) => 2554 H+ + 2554 Phosphate + 1277 ADP + 1277 GDP + 19 tRNA(Tyr) + 57 tRNA(Ala) + 38 tRNA(Arg) + 20 tRNA(Asn) + 14 tRNA(Cys) + 19 tRNA(Gln) + 60 tRNA(Gly) + 29 tRNA(His) + 34 tRNA(Ile) + 48 tRNA(Leu) + 29 tRNA(Lys) + 19 tRNA(Met) + 23 tRNA(Phe) + 21 tRNA(Pro) + 39 tRNA(Ser) + 43 tRNA(Thr) + 8 tRNA(Trp) + 37 tRNA(Val) + 41 tRNA(Asp) + 40 tRNA (Glu) + PAS_chr4_0733_peptide  (cytoplasm)